Pathway: Terpenoid backbone biosynthesis - Sphingobium indicum B90A
KEGG pathway sinb00900
Organism: Sphingobium indicum B90A (Prokaryotes > Bacteria > Alphaproteobacteria > Sphingobium)
Projected from a reference pathway through KEGG orthologs, so not all of it need apply to this organism.
Class: Metabolism > Metabolism of terpenoids and polyketides

C5 isoprenoid biosynthesis, non-mevalonate pathway (module M00096, partly present)
1. D-Glyceraldehyde 3-phosphate + Pyruvate <=> 1-Deoxy-D-xylulose 5-phosphate. Pyruvate + D-Glyceraldehyde 3-phosphate <=> 1-Deoxy-D-xylulose 5-phosphate + CO2 (R05636, EC 2.2.1.7). Catalysed by 1-deoxy-D-xylulose-5-phosphate synthase: SIDU_03960.
2. 1-Deoxy-D-xylulose 5-phosphate => 2-C-Methyl-D-erythritol 4-phosphate. 2-C-Methyl-D-erythritol 4-phosphate + NADP+ <=> 1-Deoxy-D-xylulose 5-phosphate + NADPH + H+ (R05688, EC 1.1.1.267). Catalysed by 1-deoxy-D-xylulose-5-phosphate reductoisomerase: SIDU_02955.
3. 2-C-Methyl-D-erythritol 4-phosphate => 4-(Cytidine 5'-diphospho)-2-C-methyl-D-erythritol. 2-C-Methyl-D-erythritol 4-phosphate + CTP <=> 4-(Cytidine 5'-diphospho)-2-C-methyl-D-erythritol + Diphosphate (R05633, EC 2.7.7.60). Catalysed by 2-C-methyl-D-erythritol 4-phosphate cytidylyltransferase / 2-C-methyl-D-erythritol 2,4-cyclodiphosphate synthase: ispDF (SIDU_06250).
4. 4-(Cytidine 5'-diphospho)-2-C-methyl-D-erythritol => 2-Phospho-4-(cytidine 5'-diphospho)-2-C-methyl-D-erythritol. 4-(Cytidine 5'-diphospho)-2-C-methyl-D-erythritol + ATP <=> 2-Phospho-4-(cytidine 5'-diphospho)-2-C-methyl-D-erythritol + ADP (R05634, EC 2.7.1.148). Catalysed by 4-diphosphocytidyl-2-C-methyl-D-erythritol kinase: SIDU_05685.
5. 2-Phospho-4-(cytidine 5'-diphospho)-2-C-methyl-D-erythritol => 2-C-Methyl-D-erythritol 2,4-cyclodiphosphate. 2-Phospho-4-(cytidine 5'-diphospho)-2-C-methyl-D-erythritol <=> 2-C-Methyl-D-erythritol 2,4-cyclodiphosphate + CMP (R05637, EC 4.6.1.12). Catalysed by 2-C-methyl-D-erythritol 4-phosphate cytidylyltransferase / 2-C-methyl-D-erythritol 2,4-cyclodiphosphate synthase: ispDF.
6. 2-C-Methyl-D-erythritol 2,4-cyclodiphosphate => 1-Hydroxy-2-methyl-2-butenyl 4-diphosphate. 2-C-Methyl-D-erythritol 2,4-cyclodiphosphate + 2 Reduced ferredoxin <=> 1-Hydroxy-2-methyl-2-butenyl 4-diphosphate + H2O + 2 Oxidized ferredoxin (R08689, EC 1.17.7.1). Catalysed by (E)-4-hydroxy-3-methylbut-2-enyl-diphosphate synthase: SIDU_15795. Alternatively: 1-Hydroxy-2-methyl-2-butenyl 4-diphosphate + H2O + Oxidized flavodoxin <=> 2-C-Methyl-D-erythritol 2,4-cyclodiphosphate + Reduced flavodoxin (R10859, EC 1.17.7.3). Catalysed by (E)-4-hydroxy-3-methylbut-2-enyl-diphosphate synthase: SIDU_15795.
7. 1-Hydroxy-2-methyl-2-butenyl 4-diphosphate => Isopentenyl diphosphate. 1-Hydroxy-2-methyl-2-butenyl 4-diphosphate + 2 Reduced ferredoxin + 2 H+ <=> Isopentenyl diphosphate + 2 Oxidized ferredoxin + H2O (R05884, EC 1.17.7.4). Catalysed by 4-hydroxy-3-methylbut-2-en-1-yl diphosphate reductase: ispH (SIDU_00765).
8. Isopentenyl diphosphate <=> Dimethylallyl diphosphate. Reaction R01123. No gene is listed for this step.

C10-C20 isoprenoid biosynthesis, bacteria (module M00364, partly present)
1. Dimethylallyl diphosphate + Isopentenyl diphosphate => Geranyl diphosphate. Dimethylallyl diphosphate + Isopentenyl diphosphate <=> Diphosphate + Geranyl diphosphate (R01658, EC 2.5.1.1). Catalysed by farnesyl diphosphate synthase: SIDU_13590.
2. Geranyl diphosphate + Isopentenyl diphosphate => trans,trans-Farnesyl diphosphate. Geranyl diphosphate + Isopentenyl diphosphate <=> Diphosphate + trans,trans-Farnesyl diphosphate (R02003, EC 2.5.1.10). Catalysed by farnesyl diphosphate synthase: SIDU_13590.
3. trans,trans-Farnesyl diphosphate + Isopentenyl diphosphate => Geranylgeranyl diphosphate. Reaction R02061. No gene is listed for this step.

Further reactions
  Acetyl-CoA <=> Acetoacetyl-CoA. 2 Acetyl-CoA <=> CoA + Acetoacetyl-CoA (R00238, EC 2.3.1.16, 2.3.1.9). Catalysed by acetyl-CoA C-acetyltransferase: SIDU_04965, SIDU_05850, SIDU_10955, SIDU_11695, SIDU_18410; acetyl-CoA acyltransferase: SIDU_15070.
  1-Hydroxy-2-methyl-2-butenyl 4-diphosphate => Dimethylallyl diphosphate. Dimethylallyl diphosphate + 2 Oxidized ferredoxin + H2O <=> 1-Hydroxy-2-methyl-2-butenyl 4-diphosphate + 2 Reduced ferredoxin + 2 H+ (R08210, EC 1.17.7.4). Catalysed by 4-hydroxy-3-methylbut-2-en-1-yl diphosphate reductase: ispH.
  trans,trans-Farnesyl diphosphate => di-trans,poly-cis-Undecaprenyl diphosphate. trans,trans-Farnesyl diphosphate + 8 Isopentenyl diphosphate <=> di-trans,poly-cis-Undecaprenyl diphosphate + 8 Diphosphate (R06447, EC 2.5.1.31). Catalysed by undecaprenyl diphosphate synthase: SIDU_02945.
  trans,trans-Farnesyl diphosphate => all-trans-Octaprenyl diphosphate. trans,trans-Farnesyl diphosphate + 5 Isopentenyl diphosphate <=> all-trans-Octaprenyl diphosphate + 5 Diphosphate (R09248, EC 2.5.1.90). Catalysed by octaprenyl-diphosphate synthase: SIDU_01005.
